Fatty acid elongation in Lentilactobacillus kisonensis F0435
Subsystem of Lactobacillus kisonensis F0435 (Tjmoutinho/Lactobacillus), a genome-scale metabolic model of Lentilactobacillus kisonensis F0435. It holds 13 reactions and 4 genes.
The model file names no subsystems; reactions are grouped by the subsystem or pathway that their identifiers have in BiGG, VMH, KEGG or MetaCyc, so a group may be only a fragment of its pathway.

1. (S)-3-Hydroxyhexadecanoyl-CoA:NAD+ oxidoreductase, EC 1.1.1.211, 1.1.1.35
   NAD + (S)-3-Hydroxyhexadecanoyl-CoA <-> NADH + H+ + 3-Oxopalmitoyl-CoA  (cytosol)
   Genes: (797516_._3_._peg_._1198 or 797516_._3_._peg_._1199 or 797516_._3_._peg_._722) or (797516_._3_._peg_._1198 or 797516_._3_._peg_._1199 or 797516_._3_._peg_._722)

2. myristoyl-CoA:acetylCoA C-myristoyltransferase, EC 2.3.1.155, 2.3.1.16
   Acetyl-CoA + Myristoyl-CoA <-> CoA + 3-Oxopalmitoyl-CoA  (cytosol)
   Genes: 797516_._3_._peg_._3022

3. Hexanoyl-CoA:acetyl-CoA C-acyltransferase, EC 2.3.1.16
   Acetyl-CoA + Hexanoyl-CoA <-> CoA + 3-Oxooctanoyl-CoA  (cytosol)
   Genes: 797516_._3_._peg_._3022

4. (S)-Hydroxyoctanoyl-CoA:NAD+ oxidoreductase, EC 1.1.1.211, 1.1.1.35
   NAD + (S)-Hydroxyoctanoyl-CoA <-> NADH + H+ + 3-Oxooctanoyl-CoA  (cytosol)
   Genes: (797516_._3_._peg_._1198 or 797516_._3_._peg_._1199 or 797516_._3_._peg_._722) or (797516_._3_._peg_._1198 or 797516_._3_._peg_._1199 or 797516_._3_._peg_._722)

5. (S)-3-Hydroxytetradecanoyl-CoA:NAD+ oxidoreductase, EC 1.1.1.211, 1.1.1.35
   NAD + (S)-3-Hydroxytetradecanoyl-CoA <-> NADH + H+ + 3-Oxotetradecanoyl-CoA  (cytosol)
   Genes: (797516_._3_._peg_._1198 or 797516_._3_._peg_._1199 or 797516_._3_._peg_._722) or (797516_._3_._peg_._1198 or 797516_._3_._peg_._1199 or 797516_._3_._peg_._722)

6. Lauroyl-CoA:acetyl-CoA C-acyltransferase, EC 2.3.1.16
   Acetyl-CoA + Lauroyl-CoA <-> CoA + 3-Oxotetradecanoyl-CoA  (cytosol)
   Genes: 797516_._3_._peg_._3022

7. (S)-Hydroxydecanoyl-CoA:NAD+ oxidoreductase, EC 1.1.1.211, 1.1.1.35
   NAD + (S)-Hydroxydecanoyl-CoA <-> NADH + H+ + 3-Oxodecanoyl-CoA  (cytosol)
   Genes: (797516_._3_._peg_._1198 or 797516_._3_._peg_._1199 or 797516_._3_._peg_._722) or (797516_._3_._peg_._1198 or 797516_._3_._peg_._1199 or 797516_._3_._peg_._722)

8. Octanoyl-CoA:acetyl-CoA C-acyltransferase, EC 2.3.1.16
   Acetyl-CoA + Octanoyl-CoA <-> CoA + 3-Oxodecanoyl-CoA  (cytosol)
   Genes: 797516_._3_._peg_._3022

9. Decanoyl-CoA:acetyl-CoA C-acyltransferase, EC 2.3.1.16
   Acetyl-CoA + Decanoyl-CoA <-> CoA + 3-Oxododecanoyl-CoA  (cytosol)
   Genes: 797516_._3_._peg_._3022

10. (S)-3-Hydroxydodecanoyl-CoA:NAD+ oxidoreductase, EC 1.1.1.211, 1.1.1.35
   NAD + (S)-3-Hydroxydodecanoyl-CoA <-> NADH + H+ + 3-Oxododecanoyl-CoA  (cytosol)
   Genes: (797516_._3_._peg_._1198 or 797516_._3_._peg_._1199 or 797516_._3_._peg_._722) or (797516_._3_._peg_._1198 or 797516_._3_._peg_._1199 or 797516_._3_._peg_._722)

11. (3S)-3-Hydroxyacyl-CoA:NAD+ oxidoreductase, EC 1.1.1.-, 1.1.1.211, 1.1.1.35
   NAD + (S)-3-Hydroxyacyl-CoA <-> NADH + H+ + 3-Oxoacyl-CoA  (cytosol)
   Genes: 797516_._3_._peg_._1198 or 797516_._3_._peg_._1199 or 797516_._3_._peg_._722

12. (S)-Hydroxyhexanoyl-CoA:NAD+ oxidoreductase, EC 1.1.1.211, 1.1.1.35
   NAD + (S)-Hydroxyhexanoyl-CoA <-> NADH + H+ + 3-Oxohexanoyl-CoA  (cytosol)
   Genes: (797516_._3_._peg_._1198 or 797516_._3_._peg_._1199 or 797516_._3_._peg_._722) or (797516_._3_._peg_._1198 or 797516_._3_._peg_._1199 or 797516_._3_._peg_._722)

13. butanoyl-CoA:acetyl-CoA C-butanoyltransferase, EC 2.3.1.16, 2.3.1.9
   Acetyl-CoA + Butyryl-CoA <-> CoA + 3-Oxohexanoyl-CoA  (cytosol)
   Genes: 797516_._3_._peg_._3022 or 797516_._3_._peg_._3022

Genes: 797516_._3_._peg_._1198, 797516_._3_._peg_._1199, 797516_._3_._peg_._722, 797516_._3_._peg_._3022